AGORA2 Escherichia coli 97 0007: Ascorbate and aldarate metabolism
Organism: Escherichia coli 97 0007
8 reactions and 13 genes.

- 2-Dehydro-3-deoxy-L-pentonate => 2,5-Dioxopentanoate + H2O in the cytosol. 2-Dehydro-3-deoxy-L-arabinonate hydro-lyase (EC 4.2.1.43), encoded by WP_000048190.1 or BD66_RS23055 or BD66_RS12215 or WP_000169624.1. MetaNetX MNXR7131.
- L-ascorbate-6-phosphate + H2O => 3-keto-L-gulonate-6-phosphate + H+ in the cytosol. L-ascorbate 6-phosphate lactonase (EC 3.1.1.-), encoded by BD66_RS01215. MetaNetX MNXR68413.
- D-Galactarate => 5-Dehydro-4-deoxy-D-glucarate + H2O in the cytosol. galactarate dehydratase (EC 4.2.1.42), encoded by BD66_RS06950 or (WP_001226597.1 or BD66_RS03295). MetaNetX MNXR2498.
- 5-Dehydro-4-deoxy-D-glucarate => 2-Hydroxy-3-oxopropanoate + Pyruvate in the cytosol. 5-dehydro-4-deoxyglucarate aldolase (EC 4.1.2.20), encoded by BD66_RS22835 or BD66_RS06960. MetaNetX MNXR2674.
- 2-Hydroxy-3-oxopropanoate + Pyruvate <=> 2-Dehydro-3-deoxy-D-glucarate in the cytosol. 2-dehydro-3-deoxyglucarate aldolase (EC 4.1.2.20), encoded by BD66_RS22835 or BD66_RS06960. MetaNetX MNXR6097.
- D-glucarate(2-) => 5-Dehydro-4-deoxy-D-glucarate + H2O in the cytosol. glucarate dehydratase (EC 4.2.1.40), encoded by BD66_RS08660 or WP_000098255.1. MetaNetX MNXR2675.
- D-glucarate(2-) => 2-Dehydro-3-deoxy-D-glucarate + H2O in the cytosol. D-glucarate hydro-lyase (EC 4.2.1.40), encoded by WP_000098255.1 or BD66_RS08660. MetaNetX MNXR17798.
- L-gulono-1,4-lactone + H2O <=> L-gulonate + H+ in the cytosol. L-Gulono-1,4-lactone lactonohydrolase, encoded by WP_000635546.1.